Pathway: Vitamin B6 metabolism - Sinorhizobium meliloti RMO17
KEGG pathway smer00750
Organism: Sinorhizobium meliloti RMO17 (Prokaryotes > Bacteria > Alphaproteobacteria > Sinorhizobium)
Projected from a reference pathway through KEGG orthologs, so not all of it need apply to this organism.
Class: Metabolism > Metabolism of cofactors and vitamins

Pyridoxal phosphate biosynthesis, erythrose-4P => pyridoxal-P (module M00124, partly present)
Step 1: D-Erythrose 4-phosphate <=> 4-Phospho-D-erythronate. Reaction R01825. No gene is listed for this step.
Step 2: 4-Phospho-D-erythronate <=> 2-Oxo-3-hydroxy-4-phosphobutanoate. Reaction R04210. No gene is listed for this step.
Step 3: 2-Oxo-3-hydroxy-4-phosphobutanoate <=> O-Phospho-4-hydroxy-L-threonine. O-Phospho-4-hydroxy-L-threonine + 2-Oxoglutarate <=> 2-Oxo-3-hydroxy-4-phosphobutanoate + L-Glutamate (R05085, EC 2.6.1.52). Catalysed by phosphoserine aminotransferase: DU99_15130.
Step 4: O-Phospho-4-hydroxy-L-threonine => 2-Amino-3-oxo-4-phosphonooxybutyrate. O-Phospho-4-hydroxy-L-threonine + NAD+ <=> 2-Amino-3-oxo-4-phosphonooxybutyrate + NADH + H+ (R05681, EC 1.1.1.262). Catalysed by 4-hydroxythreonine-4-phosphate dehydrogenase: DU99_05960, DU99_26220.
Step 5: 2-Amino-3-oxo-4-phosphonooxybutyrate => 3-Amino-2-oxopropyl phosphate. 2-Amino-3-oxo-4-phosphonooxybutyrate <=> 3-Amino-2-oxopropyl phosphate + CO2 (R07406, EC 1.1.1.262). Catalysed by 4-hydroxythreonine-4-phosphate dehydrogenase: DU99_05960, DU99_26220.
Step 6: 3-Amino-2-oxopropyl phosphate => Pyridoxine phosphate. 3-Amino-2-oxopropyl phosphate + 1-Deoxy-D-xylulose 5-phosphate <=> Pyridoxine phosphate + Orthophosphate + 2 H2O (R05838, EC 2.6.99.2). Catalysed by pyridoxine 5-phosphate synthase: DU99_11745.
Step 7: Pyridoxine phosphate => Pyridoxal phosphate. Pyridoxine phosphate + Oxygen <=> Hydrogen peroxide + Pyridoxal phosphate (R00278, EC 1.4.3.5). Catalysed by pyridoxamine 5'-phosphate oxidase: DU99_04615.

Further reactions
* O-Phospho-4-hydroxy-L-threonine => 4-Hydroxy-L-threonine. O-Phospho-4-hydroxy-L-threonine + H2O <=> 4-Hydroxy-L-threonine + Orthophosphate (R05086, EC 4.2.3.1). Catalysed by threonine synthase: DU99_04750.
* Pyridoxine <=> Pyridoxal. Pyridoxine + NADP+ <=> Pyridoxal + NADPH + H+ (R01708, EC 1.1.1.65). Catalysed by pyridoxine 4-dehydrogenase: DU99_22905.
* Pyridoxal => Pyridoxal phosphate. ATP + Pyridoxal <=> ADP + Pyridoxal phosphate (R00174, EC 2.7.1.35). Catalysed by pyridoxine kinase: DU99_17870.
* Pyridoxine <=> Pyridoxal. Pyridoxine + Oxygen <=> Pyridoxal + Hydrogen peroxide (R01711, EC 1.4.3.5). Catalysed by pyridoxamine 5'-phosphate oxidase: DU99_04615.
* Pyridoxine => Pyridoxine phosphate. ATP + Pyridoxine <=> ADP + Pyridoxine phosphate (R01909, EC 2.7.1.35). Catalysed by pyridoxine kinase: DU99_17870.
* Pyridoxamine phosphate => Pyridoxal phosphate. Pyridoxamine phosphate + H2O + Oxygen <=> Pyridoxal phosphate + Ammonia + Hydrogen peroxide (R00277, EC 1.4.3.5). Catalysed by pyridoxamine 5'-phosphate oxidase: DU99_04615.
* Pyridoxamine <=> Pyridoxal. Pyridoxamine + H2O + Oxygen <=> Pyridoxal + Ammonia + Hydrogen peroxide (R01710, EC 1.4.3.5). Catalysed by pyridoxamine 5'-phosphate oxidase: DU99_04615.
* Pyridoxamine => Pyridoxamine phosphate. ATP + Pyridoxamine <=> ADP + Pyridoxamine phosphate (R02493, EC 2.7.1.35). Catalysed by pyridoxine kinase: DU99_17870.
